Fusarium_graminearum_carvefungi (JorgeAEP/JorgeEspejel_MasterThesis), a genome-scale metabolic model of Fusarium graminearum: subsystems with one or two reactions
The model file names no subsystems; reactions are grouped by the subsystem or pathway that their identifiers have in BiGG, VMH, KEGG or MetaCyc, so a group may be only a fragment of its pathway.

Furfural degradation
1. hydroxymethylfurfural reductase (1.1.1.-)
   2,5-furandimethanol + NAD(1-) ⇌ H+ + 5-hydroxymethylfurfural + NADH(2-)  (cytosol)

ethylene glycol biosynthesis (engineered)
1. ethylene glycol dehydrogenase (1.1.1.2)
   glycolaldehyde + H+ + NADPH(4-) ⇌ ethylene glycol + NADP(3-)  (cytosol)
   Genes: FGSG_03517 or FGSG_00231 or FGSG_01686 or FGSG_08980 or FGSG_06619

Methane metabolism
1. S-(hydroxymethyl)glutathione dehydrogenase (1.1.1.284)
   S-(hydroxymethyl)glutathione(1-) + NAD(1-) → S-formylglutathionate(1-) + H+ + NADH(2-)  (cytosol)
   Genes: XP_011319147.1
2. S-(hydroxymethyl)glutathione formaldehyde-lyase (glutathione-forming)(4.4.1.22)
   formaldehyde + reduced glutathione → S-(hydroxymethyl)glutathione(1-) + H+  (peroxisome)
   Genes: XP_011325627.1

formaldehyde oxidation II (glutathione-dependent)
1. S-(hydroxymethyl)glutathione:NADP+ oxidoreductase (1.1.1.284)
   S-(hydroxymethyl)glutathione(1-) + NADP(3-) ⇌ S-formylglutathionate(1-) + H+ + NADPH(4-)  (cytosol)
   Genes: XP_011319147.1

heterolactic fermentation
1. 6-phospho-D-gluconate:NAD+ 2-oxidoreductase (decarboxylating) (1.1.1.343)
   6-phosphonatooxy-D-gluconate + NAD(1-) → CO2 + NADH(2-) + D-ribulose 5-phosphate  (cytosol)
   Genes: XP_011316876.1

Butanoate metabolism
1. (R.R)-Butane-2.3-diol:NAD+ oxidoreductase (1.1.1.4)
   (R)-acetoin + H+ + NADH(2-) ⇌ (R,R)-butane-2,3-diol + NAD(1-)  (cytosol)
   Genes: FGSG_03061
2. (R,R)-Butane-2,3-diol:NAD+ oxidoreductase, EC 1.1.1.4
   meso-butane-2,3-diol + NAD(1-) ⇌ (R)-acetoin + H+ + NADH(2-)  (cytosol)
   Genes: FGSG_03061

superpathway of branched chain amino acid biosynthesis
1. (R)-2.3-dihydroxy-3-methylbutanoate:NADP+ oxidoreductase (isomerizing) (1.1.1.86|1.1.1.383)
   (S)-2-acetolactate + NADPH(4-) → (R)-2,3-dihydroxy-3-methylbutanoate + NADP(3-)  (mitochondrion)
   Genes: XP_011319056.1

Linoleic acid metabolism
1. linoleate:oxygen (8R)-oxidoreductase (1.13.11.60)
   (9Z,12Z)-linoleate + dioxygen + H+ → 8(R)-HPODE  (cytosol)
   Genes: FGSG_11146
2. (8R.9Z.12Z)-8-hydroperoxyoctadeca-9.12-dienoate hydroxymutase [(5S.8R.9Z.12Z)-5.8-dihydroxyoctadeca-9.12-dienoate-forming] (5.4.4.5)
   8(R)-HPODE → 5S,8R-DiHODE  (cytosol)
   Genes: FGSG_11146

Retinol metabolism
1. beta-carotene:oxygen 15.15'-oxidoreductase (bond-cleaving) (1.13.11.63)
   beta-Carotene + dioxygen → 2 All-trans-Retinal  (cytosol)
2. retinal:oxygen oxidoreductase (1.2.3.1)
   H2O + dioxygen + All-trans-Retinal → hydrogen peroxide + H+ + retinoate  (cytosol)

Ascorbate and aldarate metabolism
1. myo-Inositol:oxygen oxidoreductase (1.13.99.1)
   myo-Inositol + dioxygen → D-glucopyranuronate + H2O + H+  (cytosol)
   Genes: XP_011318717.1

Phenylpropanoid biosynthesis
1. (1.14.13.-)
   trans-4-coumarate(1-) + NADPH(4-) + dioxygen + H+ → trans-caffeate + NADP(3-) + H2O  (cytosol)
2. (4.1.1.102)
   trans-caffeate + H+ → vinylcatechol + CO2  (cytosol)
   Genes: FGSG_04669

Dioxin degradation
1. salicylate.NADH:oxygen oxidoreductase (1-hydroxylating. decarboxylating) (1.14.13.1)
   2 H+ + NADH(2-) + dioxygen + salicylate → Catechol + CO2 + H2O + NAD(1-)  (cytosol)
   Genes: FGSG_09063 or FGSG_00092

Aminobenzoate degradation
1. phenol.NADPH:oxogen oxidoreductase (2-hydroxylating) (1.14.13.7)
   H+ + NADPH(4-) + dioxygen + Phenol → Catechol + H2O + NADP(3-)  (cytosol)
   Genes: FGSG_09111 or FGSG_12398

Benzoate degradation
1. benzoate.[reduced NADPH---hemoprotein reductase]:oxygen oxidoreductase (4-hydroxylating) (1.14.14.92)
   benzoate(1-) + NADPH(4-) + dioxygen + H+ → 3-hydroxybenzoate + NADP(3-) + H2O  (cytosol)
   Genes: XP_011320736.1 or XP_011319429.1 or FGSG_08079
2. 2.3-dihydroxybenzoate carboxy-lyase (4.1.1.46)
   2,3-dihydroxybenzoate + H+ → Catechol + CO2  (cytosol)
   Genes: XP_011328733.1

pyruvate fermentation to acetate and lactate I
1. pyruvate:NAD+ 2-oxidoreductase (CoA-acetylating) (1.2.4.1|1.8.1.4|2.3.1.12)
   coenzyme A(4-) + NAD(1-) + pyruvate → acetyl-CoA(4-) + CO2 + NADH(2-)  (mitochondrion)
   Genes: FGSG_05450 or XP_011327838.1

superpathway of cytosolic glycolysis (plants), pyruvate dehydrogenase and TCA cycle
1. 2-Oxoglutarate dehydrogenase complex (1.2.4.2|1.8.1.4|2.3.1.40.5), EC 2.3.1.61
   2-oxoglutarate + coenzyme A(4-) + NAD(1-) → CO2 + NADH(2-) + succinyl-CoA  (mitochondrion)
   Genes: FGSG_07970 or FGSG_10947

Tyrosine metabolism
1. L-tyrosine carboxy-lyase (tyramine-forming) (4.1.1.25|4.1.1.28)
   H+ + L-tyrosine zwitterion → CO2 + tyraminium(1+)  (cytosol)
   Genes: FGSG_05295
2. Tyramine:oxygen oxidoreductase(deaminating)(flavin-containing) (1.4.3.4|1.4.3.21|1.4.9.2)
   H2O + dioxygen + tyraminium(1+) → (4-hydroxyphenyl)acetaldehyde + hydrogen peroxide + ammonium  (cytosol)
   Genes: FGSG_10677

Sulfur metabolism
1. hydrogen-sulfide:NADP+ oxidoreductase (1.8.1.2)
   5 H+ + 3 NADPH(4-) + sulfite → 3 H2O + hydrogen sulfide + 3 NADP(3-)  (cytosol)
   Genes: XP_011318410.1
2. ADP:sulfate adenylyltransferase (2.7.7.5)
   5'-adenylyl sulfate(2-) + phosphate → ADP(3-) + H+ + sulfate  (cytosol)
   Genes: FGSG_12946

guaiacol biosynthesis
1. S-adenosyl-L-methionine:catechol O-methyltransferase (2.1.1.6)
   S-adenosyl-L-methionine zwitterion + Catechol ⇌ S-adenosyl-L-homocysteine zwitterion + guaiacol + 2 H+  (cytosol)
   Genes: FGSG_07577

Synthesis and degradation of ketone bodies
1. acetyl-CoA:acetoacetyl-CoA C-acetyltransferase (thioester-hydrolysing. carboxymethyl-forming) (2.3.3.10)
   acetoacetyl-CoA(4-) + acetyl-CoA(4-) + H2O → coenzyme A(4-) + H+ + (S)-3-hydroxy-3-methylglutaryl-CoA  (cytosol)
   Genes: XP_011328502.1

N-Glycan biosynthesis
1. GDPmannose:dolichyl-phosphate O-D-mannosyltransferase (2.4.1.83)
   dolichyl phosphate + GDP-alpha-D-mannose(2-) → dolichyl D-mannosyl phosphate + GDP(3-) + 2 H+  (cytosol)
   Genes: XP_011321609.1

ubiquinol-6 bypass biosynthesis (eukaryotic)
1. (2.5.1.-)
   H+ + all-trans-hexaprenyl diphosphate + vanillate → 3-hexaprenyl-4-hydroxy-5-methoxybenzoate + diphosphate(3-)  (mitochondrion)

superpathway of ergosterol biosynthesis I
1. squalene synthase (2.5.1.21)
   2 2-trans,6-trans-farnesyl diphosphate(3-) + H+ + NADPH(4-) → NADP(3-) + 2 diphosphate(3-) + squalene  (endoplasmic reticulum)
   Genes: XP_011328364.1

Biotin metabolism
1. S-Adenosyl-L-methionine:8-amino-7-oxononanoate aminotransferase (2.6.1.62)
   8-amino-7-oxononanoic acid zwitterion + S-adenosyl-L-methionine zwitterion + H+ ⇌ S-adenosyl-4-methylthio-2-oxobutanoate + 7,8-diaminononanoate cation  (cytosol)
   Genes: FGSG_09048

sedoheptulose bisphosphate bypass
1. phosphofructokinase (2.7.1.11)
   ATP(4-) + sedoheptulose 7-phosphate(2-) → ADP(3-) + H+ + sedoheptulose 1,7-bisphosphate(4-)  (cytosol)
   Genes: XP_011328270.1

Taurine and hypotaurine metabolism
1. ATP:acetate phosphotransferase (2.7.2.1|2.7.2.15)
   acetate + ATP(4-) → acetyl phosphate(2-) + ADP(3-)  (cytosol)
   Genes: FGSG_11925
2. 3-Sulfo-L-alanine carboxy-lyase (taurine-forming) (4.1.1.15)
   H+ + L-cysteate(1-) → CO2 + taurine zwitterion  (cytosol)
   Genes: XP_011317385.1

polyphosphate metabolism
1. ATP:polyphosphate phosphotransferase (2.7.4.1)
   ATP(4-) + H2O → ADP(3-) + 2 H+ + polyphosphate  (cytosol)
   Genes: XP_011316176.1 or FGSG_01432

inositol diphosphates biosynthesis
1. ATP:1D-myo-inositol 1-diphosphate 2.3.4.5.6-pentakisphosphate 5-phosphotransferase (2.7.4.21)
   ATP(4-) + H+ + 1-diphospho-1D-myo-inositol 2,3,4,5,6-pentakisphosphate(13-) → ADP(3-) + 1,5-bis(diphospho)-1D-myo-inositol 2,3,4,6-tetrakisphosphate(13-)  (cytosol)
   Genes: FGSG_01647

NAD/NADH phosphorylation and dephosphorylation
1. (3.1.3.-)
   H2O + NADPH(4-) → NADH(2-) + phosphate  (cytosol)

firefly bioluminescence
1. (3.2.1.21)
   alpha-D-glucose + hydroquinone → arbutin + H2O  (cytosol)
   Genes: FGSG_12712 or FGSG_00166

pyruvate fermentation to ethanol II
1. pyruvate carboxy-lyase (acetaldehyde-forming) (4.1.1.1)
   H+ + pyruvate → acetaldehyde + CO2  (cytosol)
   Genes: XP_011319423.1 or XP_011327850.1 or FGSG_03019 or FGSG_13946

pyruvate fermentation to acetoin III
1. pyruvate decarboxylase facilitated (4.1.1.1)
   acetaldehyde + H+ + pyruvate → (R)-acetoin + CO2  (cytosol)
   Genes: XP_011319423.1 or XP_011327850.1 or FGSG_03019 or FGSG_13946

C5-Branched dibasic acid metabolism
1. cis-Aconitate carboxy-lyase (4.1.1.6)
   cis-aconitate(3-) + H+ → CO2 + itaconate(2-)  (cytosol)
   Genes: FGSG_11140

oleate beta-oxidation (isomerase-dependent, yeast)
1. Delta3-Delta2-enoyl-CoA isomerase (5.3.3.8)
   (3Z)-octenoyl-CoA ⇌ (2E)-octenoyl-CoA  (peroxisome)
   Genes: FGSG_05551 or FGSG_06459

Caprolactam degradation
1. adipate-CoA ligase (6.2.1.-)
   adipate(2-) + ATP(4-) + coenzyme A(4-) → adipoyl-CoA(5-) + AMP(2-) + diphosphate(3-)  (mitochondrion)

L-tryptophan degradation XI (mammalian, via kynurenine)
1. spontaneous reaction
   4-(2-aminophenyl)-2,4-dioxobutanoate → H2O + kynurenate  (cytosol)